One subsystem of AGORA2 Acinetobacter baumannii WC A 694, a genome-scale metabolic model of Acinetobacter baumannii WC A 694, version 2.01: 5 reactions and 9 genes.

1. Aminobutyraldehyde Dehydrogenase, EC 1.2.1.-, 1.2.1.19, 1.2.1.3
   4-Aminobutanal + H2O + NAD+ → 4-Aminobutanoate + 2 H+ + NADH  (cytosol)
   Genes: (ACINWCA694_RS15510 or ACINWCA694_RS17090 or ACINWCA694_RS19150 or ACINWCA694_RS21590 or ACINWCA694_RS20230 or ACINWCA694_RS13565) or ACINWCA694_RS15475

2. 4-Aminobutyraldehyde:nad[c]+ oxidoreductase, EC 1.2.1.3
   4-Aminobutanal + H2O + NADP+ ⇌ 4-Aminobutanoate + 2 H+ + NADPH  (cytosol)
   Genes: ACINWCA694_RS17090 or ACINWCA694_RS15510 or ACINWCA694_RS13565 or ACINWCA694_RS20230 or ACINWCA694_RS19150 or ACINWCA694_RS21590

3. Aspartate 1-Decarboxylase, EC 4.1.1.11, 4.1.1.15
   L-aspartate + H+ → beta-alanine + CO2  (cytosol)
   Genes: 903925.3.967.peg

4. B-alanine-pyruvate aminotransferase, EC 2.6.1.18
   beta-alanine + Pyruvate ⇌ L-alanine + 3-oxopropanoate  (cytosol)
   Genes: ACINWCA694_RS14225

5. Beta-Aminopropion Aldehyde:NAD+ Oxidoreductase
   beta-Aminopropion aldehyde + H2O + NAD+ → beta-alanine + 2 H+ + NADH  (cytosol)
   Genes: ACINWCA694_RS13565 or ACINWCA694_RS20230 or ACINWCA694_RS19150 or ACINWCA694_RS21590 or ACINWCA694_RS17090 or ACINWCA694_RS15510

Subsystem: Beta-alanine metabolism